One subsystem of Path2Models BMID000000140424, a genome-scale metabolic model of Synechococcus sp. (strain JA-2-3B'a(2-13)): 25 reactions and 17 genes.
The model assigns no subsystems; reactions are grouped by the KEGG pathway of their KEGG reaction, so a group may be only a fragment of its pathway. Arrows are two-way because the pipeline did not curate directions.

- ATP + L-aspartate(1-) <-> 4-phosphonato-L-aspartic acid(2-) + ADP in the intracellular. ATP:L-aspartate 4-phosphotransferase (EC 2.7.2.4), encoded by CYB_0217. KEGG R00480.
- H(+) + 4-phosphonato-L-aspartic acid(2-) + NADPH <-> L-aspartate 4-semialdehyde + NADP(+) + phosphate in the intracellular. L-Aspartate-4-semialdehyde:NADP+ oxidoreductase (phosphorylating) (EC 1.2.1.11), encoded by CYB_1568. KEGG R02291.
- H(+) + NADH(2-) + L-aspartate 4-semialdehyde <-> L-homoserine zwitterion + NAD(+) in the intracellular. L-Homoserine:NAD+ oxidoreductase (EC 1.1.1.3), encoded by CYB_1425. KEGG R01773.
- H(+) + L-aspartate 4-semialdehyde + NADPH <-> L-homoserine zwitterion + NADP(+) in the intracellular. L-homoserine:NADP+ oxidoreductase (EC 1.1.1.3), encoded by CYB_1425. KEGG R01775.
- CoA + O-acetyl-L-homoserine zwitterion <-> acetyl-CoA(4-) + L-homoserine zwitterion in the intracellular. Acetyl-CoA:L-homoserine O-acetyltransferase (EC 2.3.1.31), encoded by CYB_2913. KEGG R01776.
- CoA + O-acetyl-L-serine zwitterion <-> acetyl-CoA(4-) + L-serine in the intracellular. acetyl-CoA:L-serine O-acetyltransferase (EC 2.3.1.30), encoded by CYB_2852. KEGG R00586.
- H(+) + NADH(2-) + 3-mercaptopyruvate <-> NAD(+) + 3-Mercaptolactate in the intracellular. 3-Mercaptolactate:NAD+ oxidoreductase (EC 1.1.1.27), encoded by CYB_2165. KEGG R03104.
- adenine + 5-S-methyl-5-thio-alpha-D-ribofuranose <-> 5'-S-methyl-5'-thioadenosine + H2O in the intracellular. Methylthioadenosine methylthioribohydrolase (EC 3.2.2.16, 3.2.2.9), encoded by CYB_1283. KEGG R01401.
- H(+) + spermidine(3+) + 5'-S-methyl-5'-thioadenosine <-> putrescine + S-adenosylmethioninaminium in the intracellular. S-adenosylmethioninamine:putrescine 3-aminopropyltransferase (EC 2.5.1.16), encoded by CYB_0058. KEGG R01920.
- H(+) + S-adenosyl-L-methionine <-> CO(2) + S-adenosylmethioninaminium in the intracellular. S-adenosyl-L-methionine carboxy-lyase [(5-deoxy-5-adenosyl)(3-aminopropyl)methylsulfonium-forming] (EC 4.1.1.50), encoded by CYB_0057. KEGG R00178.
- H(+) + 5'-S-methyl-5'-thioadenosine + spermine(4+) <-> spermidine(3+) + S-adenosylmethioninaminium in the intracellular. S-adenosylmethioninamine:spermidine 3-aminopropyltransferase (EC 2.5.1.16, 2.5.1.22), encoded by CYB_0058. KEGG R02869.
- adenine + S-(5-deoxy-D-ribos-5-yl)-L-homocysteine zwitterion <-> S-adenosyl-L-homocysteine + H2O in the intracellular. S-Adenosyl-L-homocysteine homocysteinylribohydrolase (EC 3.2.2.9), encoded by CYB_1283. KEGG R00194.
- S-adenosyl-L-homocysteine + H2O <-> homocysteine zwitterion + adenosine in the intracellular. S-Adenosyl-L-homocysteine hydrolase (EC 3.3.1.1), encoded by CYB_1751. KEGG R00192.
- L-methionine zwitterion + (6S)-5,6,7,8-tetrahydrofolate <-> homocysteine zwitterion + 5-methyltetrahydrofolate(2-) in the intracellular. 5-Methyltetrahydrofolate:L-homocysteine S-methyltransferase (EC 2.1.1.13, 2.1.1.14), encoded by CYB_2208 or CYB_1886. KEGG R00946.
- homocysteine zwitterion + 5-methyltetrahydropteroyltri-L-glutamate(4-) <-> tetrahydropteroyltri-L-glutamate(4-) + L-methionine zwitterion in the intracellular. 5-Methyltetrahydropteroyltri-L-glutamate:L-homocysteine S-methyltransferase (EC 2.1.1.14), encoded by CYB_1886 or CYB_2208. KEGG R04405.
- H2O + ATP + L-methionine zwitterion <-> diphosphate(3-) + S-adenosyl-L-methionine + phosphate in the intracellular. ATP:L-methionine S-adenosyltransferase (EC 2.5.1.6), encoded by CYB_2590. KEGG R00177.
- H(+) + S-adenosyl-L-homocysteine + L-methionine zwitterion <-> homocysteine zwitterion + S-adenosyl-L-methionine in the intracellular. S-Adenosyl-L-methionine:L-homocysteine S-methyltransferase (EC 2.1.1.-, 2.1.1.10), encoded by CYB_1886 or CYB_2208. KEGG R00650.
- homocysteine zwitterion + betaine <-> N,N-dimethylglycine zwitterion + L-methionine zwitterion in the intracellular. Trimethylaminoacetate:L-homosysteine S-methyltransferase (EC 2.1.1.5), encoded by CYB_1886 or CYB_2208. KEGG R02821.
- acetate + L-cysteine zwitterion <-> O-acetyl-L-serine zwitterion + hydrogen sulfide in the intracellular. O3-acetyl-L-serine:hydrogen-sulfide 2-amino-2-carboxyethyltransferase (EC 2.5.1.47, 2.5.1.49, 2.5.1.65, 4.2.99.8), encoded by CYB_1982 or CYB_2315. KEGG R00897.
- H(+) + S-sulfo-L-cysteine + acetate <-> trioxidosulfanidosulfate(1-) + O-acetyl-L-serine zwitterion in the intracellular. O3-Acetyl-L-serine acetate-lyase (adding hydrogen sulfide) (EC 2.5.1.47, 2.5.1.48), encoded by CYB_2315. KEGG R03132.
- pyruvate + trioxidosulfanidosulfate(1-) <-> 3-mercaptopyruvate + HSO(3)(-) in the intracellular. 3-Mercaptopyruvate:cyanide sulfurtransferase (EC 2.8.1.2), encoded by CYB_2710. KEGG R03105.
- 2-oxoglutarate + L-cysteine zwitterion <-> 3-mercaptopyruvate + glutamate(1-) in the intracellular. L-cysteine:2-oxoglutarate aminotransferase (EC 2.6.1.1), encoded by CYB_1878. KEGG R00896.
- 2-oxoglutarate + L-cysteine zwitterion <-> 3-mercaptopyruvate + L-glutamate in the intracellular. L-Cysteine:2-oxoglutarate aminotransferase (EC 2.6.1.1, 2.6.1.3), encoded by CYB_1878. KEGG R00895.
- 2-oxoglutarate + L-cysteate(1-) <-> 3-sulfonatopyruvate(2-) + L-glutamate in the intracellular. L-cysteate:2-oxoglutarate aminotransferase (EC 2.6.1.1), encoded by CYB_1878. KEGG R02433.
- 2-oxoglutarate + 3-sulfino-L-alanine <-> 3-sulfinyl-pyruvate + L-glutamate in the intracellular. 3-sulfino-L-alanine:2-oxoglutarate aminotransferase (EC 2.6.1.-, 2.6.1.1), encoded by CYB_1878. KEGG R02619.

Genes: CYB_0217, CYB_1568, CYB_1425, CYB_1283, CYB_0058, CYB_0057, CYB_2208, CYB_1886, CYB_2590, CYB_1751, CYB_1982, CYB_2315, CYB_2852, CYB_1878, CYB_2710, CYB_2165, CYB_2913

Subsystem: Cysteine and methionine metabolism